AGORA2 Salmonella enterica subsp enterica serovar Newport str CVM 21559: Folate metabolism
Organism: Salmonella enterica subsp enterica serovar Newport str CVM 21559
28 reactions and 30 genes.

reaction | equation | compartment | EC | gene rule | PMID
ADCS: 4-amino-4-deoxychorismate synthase | chorismate + L-glutamine => 4-amino-4-deoxychorismate + L-glutamate | cytosol | 2.6.1.85 | 789647.3.1780_21.peg or 789647.3.3521_22.peg | -
ADCL: 4-aminobenzoate synthase | 4-amino-4-deoxychorismate => 4-Aminobenzoate + H+ + Pyruvate | cytosol | 4.1.3.38 | 789647.3.4087.peg | -
DHPS: dihydropteroate synthase | 2-Amino-4-hydroxy-6-hydroxymethyl-7,8-dihydropteridine + 4-Aminobenzoate => Dihydropteroate + H2O | cytosol | 2.5.1.15 | (WP_000764711.1 or SEEN559_RS42815) or WP_000445207.1 | -
DHFS: dihydrofolate synthase | ATP + Dihydropteroate + L-glutamate => ADP + 7,8-Dihydrofolate + H+ + phosphate | cytosol | 6.3.2.12 | 789647.3.3333_11_19.peg | -
DHFOR2: dihydrofolate reductase | 7,8-Dihydrofolate + NADP+ <=> Folate + NADPH | cytosol | 1.5.1.3 | SEEN559_RS44640 or WP_000624385.1 | -
DHFR: Dihydrofolate Reductase | 7,8-Dihydrofolate + H+ + NADPH <=> NADP+ + 5,6,7,8-Tetrahydrofolate | cytosol | 1.5.1.3 | 789647.3.4361_12.peg | -
5MTHFGLUNFT: 5-Formyltetrahydrofolate:L-glutamate N-formiminotransferase | 5-formyltetrahydrofolate(2-) + L-glutamate <=> H+ + N-Formyl-L-glutamate + 5,6,7,8-Tetrahydrofolate | cytosol | - | SEEN559_RS32190 or WP_001285174.1 | -
FPGS_tm: TetrahydrofolateL-glutamate gamma-ligase (ADP-forming) | ATP + L-glutamate + 5,6,7,8-Tetrahydrofolate => ADP + H+ + phosphate + Tetrahydrofolyl-[Glu](2) | cytosol | 6.3.2.17 | 789647.3.3333_11_19.peg | -
GLUFORT: Glutamate formiminotransferase (EC 2.1.2.5) @ Glutamate formyltransferase | 5-Formiminotetrahydrofolate + L-glutamate <=> N-Formimidoyl-L-glutamate + H+ + 5,6,7,8-Tetrahydrofolate | cytosol | 2.1.2.5 | WP_001285174.1 or SEEN559_RS32190 | -
GLYCL: Glycine Cleavage System | Glycine + NAD+ + 5,6,7,8-Tetrahydrofolate => CO2 + 5,10-Methylenetetrahydrofolate + NADH + Ammonium | cytosol | 2.1.2.10 | WP_001266937.1 or WP_000972957.1 or (WP_001028593.1 or SEEN559_RS25875) | -
METFR: methylenetetrahydrofolate reductase NADPH2 | 5-Methyltetrahydrofolate + NADP+ <=> 2 H+ + 5,10-Methylenetetrahydrofolate + NADPH | cytosol | 1.5.1.20 | SEEN559_RS24190 or WP_000007507.1 | -
MTHFD: Methylenetetrahydrofolate Dehydrogenase (NADP) | 5,10-Methylenetetrahydrofolate + NADP+ <=> 5,10-Methenyltetrahydrofolate + NADPH | cytosol | 1.5.1.5 | SEEN559_RS34190 and SEEN559_RS34190 | -
FOMETR: aminomethyltransferase | 5-formyltetrahydrofolate(2-) + H+ <=> H2O + 5,10-Methenyltetrahydrofolate | cytosol | - | WP_001028593.1 or SEEN559_RS25875 | -
MTHFC: Methenyltetrahydrofolate Cyclohydrolase | H2O + 5,10-Methenyltetrahydrofolate <=> 10-Formyltetrahydrofolate + H+ | cytosol | 3.5.4.9 | SEEN559_RS34190 and SEEN559_RS34190 | -
FPGS7: Folylpolyglutamate Synthetase (10Fthf) | 10-Formyltetrahydrofolate + ATP + 4 L-glutamate => 10-formyltetrahydrofolate-[Glu](5) + ADP + 3 H2O + H+ + phosphate | cytosol | 6.3.2.17 | SEEN559_RS39795 and SEEN559_RS39795 | -
FTHFD: formyltetrahydrofolate deformylase | 10-Formyltetrahydrofolate + H2O => Formate + H+ + 5,6,7,8-Tetrahydrofolate | cytosol | 3.5.1.10 | WP_001191156.1 or SEEN559_RS31270 | -
THFHL: rxn03005 | N2-Formyl-N1-(5-phospho-D-ribosyl)glycinamide + 2 H+ + 5,6,7,8-Tetrahydrofolate <=> N1-(5-Phospho-D-ribosyl)glycinamide + H2O + 5,10-Methenyltetrahydrofolate | cytosol | - | SEEN559_RS25875 or WP_001028593.1 | -
FOLD3: dihydropteroate synthase | 2-Amino-4-hydroxy-6-hydroxymethyl-7,8-dihydropteridine diphosphate + 4-Aminobenzoate => Dihydropteroate + Diphosphate | cytosol | 2.5.1.15 | 789647.3.3976.peg | -
DAPMDH: Meso-diaminopimelate D-dehydrogenase | meso-2,6-Diaminoheptanedioate + H2O + NADP+ <=> H+ + L-2-Amino-6-oxopimelate + NADPH + Ammonium | cytosol | 1.4.1.16 | 789647.3.834.peg | -
DNTPPA: Dihydroneopterin triphosphate pyrophosphatase | 7,8-dihydroneopterin 3-triphosphate(4-) + H2O => Dihydroneopterin monophosphate + H+ + Diphosphate | cytosol | 3.6.1.- | - | -
DNMPPA: Dihydroneopterin monophosphate dephosphorylase | Dihydroneopterin monophosphate + H2O => Dihydroneopterin + phosphate | cytosol | 3.6.1.- | - | -
DHNPA: dihydroneopterin aldolase | Dihydroneopterin => 2-Amino-4-hydroxy-6-hydroxymethyl-7,8-dihydropteridine + glycolaldehyde | cytosol | 4.1.2.25 | 789647.3.1045_7.peg | -
HPPK: 2-amino-4-hydroxy-6-hydroxymethyldihydropteridine diphosphokinase | 2-Amino-4-hydroxy-6-hydroxymethyl-7,8-dihydropteridine + ATP => 2-Amino-4-hydroxy-6-hydroxymethyl-7,8-dihydropteridine diphosphate + AMP + H+ | cytosol | 2.7.6.3 | 789647.3.4254.peg | -
FTHFCL: 5-Formethyltetrahydrofolate Cyclo-Ligase | 5-formyltetrahydrofolate(2-) + ATP => ADP + 5,10-Methenyltetrahydrofolate + phosphate | cytosol | 6.3.3.2 | (WP_001532573.1 or SEEN559_RS28235) or WP_001263763.1 | -
r0120: GTP 7, 8-8, 9-Dihydrolase | GTP + H2O => Formamidopyrimidine nucleoside triphosphate | cytosol | 3.5.4.16 | SEEN559_RS30275 | -
r0775: Formamidopyrimidine Nucleoside Triphosphate 7, 8-8, 9-Dihydrolase | Formamidopyrimidine nucleoside triphosphate + H2O => 2,5-Diaminopyrimidine nucleoside triphosphate + Formate + H+ | cytosol | 3.5.4.16 | SEEN559_RS30275 | -
r0777: GTP 7, 8-8, 9-Dihydrolase | 2,5-Diaminopyrimidine nucleoside triphosphate => 2,5-Diamino-6-(5-triphosphoryl-3,4-trihydroxy-2-oxopentyl)- amino-4-oxopyrimidine | cytosol | 3.5.4.16 | SEEN559_RS30275 | -
r0708: 2-Amino-4-Hydroxy-6- (Erythro-1, 2, 3-Trihydroxypropyl) Dihydropteridine Triphosphate 7, 8-8, 9-Dihydrolase | 7,8-dihydroneopterin 3-triphosphate(4-) + H2O => 2,5-Diamino-6-(5-triphosphoryl-3,4-trihydroxy-2-oxopentyl)- amino-4-oxopyrimidine | cytosol | 3.5.4.16 | SEEN559_RS30275 | -

Genes: SEEN559_RS32190, WP_001285174.1, 789647.3.4087.peg, 789647.3.1780_21.peg, 789647.3.3521_22.peg, 789647.3.834.peg, SEEN559_RS44640, WP_000624385.1, 789647.3.4361_12.peg, 789647.3.3333_11_19.peg, 789647.3.1045_7.peg, WP_000764711.1, SEEN559_RS42815, WP_000445207.1, 789647.3.3976.peg, WP_001028593.1, SEEN559_RS25875, SEEN559_RS39795, WP_001532573.1, SEEN559_RS28235, WP_001263763.1, WP_001191156.1, SEEN559_RS31270, WP_001266937.1, WP_000972957.1, 789647.3.4254.peg, SEEN559_RS24190, WP_000007507.1, SEEN559_RS34190, SEEN559_RS30275